Organism: Bos taurus
Category: Metabolite Pathway / Metabolic
Propagated by homology from SMP0035086

Description
A triglyceride (TG, triacylglycerol, TAG, or triacylglyceride) is an ester derived from glycerol and three fatty acids. Triglycerides are the main constituents of body fat in humans and other animals, as well as vegetable fat. They are also present in the blood to enable the bidirectional transference of adipose fat and blood glucose from the liver, and are a major component of human skin oils. (Wikipedia) De novo biosynthesis of triglycerides is also known as the phosphatidic acid pathway, and it is mainly associated with the liver and adipose tissue. All membrane-localized enzymes are coloured dark green in the image. First, dihydroxyacetone phosphate (or glycerone phosphate) from glycolysis is used by the cytosolic enzyme glycerol-3-phosphate dehydrogenase [NAD(+)] to synthesize sn-glycerol 3-phosphate. Second, the mitochondrial outer membrane enzyme glycerol-3-phosphate acyltransferase esterifies an acyl-group to the sn-1 position of sn-glycerol 3-phosphate to form 1-acyl-sn-glycerol 3-phosphate (lysophosphatidic acid or LPA). The next three steps are localized to the endoplasmic reticulum membrane. The enzyme 1-acyl-sn-glycerol-3-phosphate acyltransferase converts LPA into phosphatidic acid (1,2-diacyl-sn-glycerol 3-phosphate) by esterifying an acyl-group to the sn-2 position of the glycerol backbone. Next, magnesium-dependent phosphatidate phosphatase catalyzes the conversion of phosphatidic acid into diacylglycerol. Last, the enzyme diacylglycerol O-acyltransferase synthesizes triacylglycerol from diacylglycerol and a fatty acyl-CoA.

Proteins
Glycerol-3-phosphate dehydrogenase [NAD(+)], cytoplasmic (GPD1, Q5EA88)

Metabolites
Coenzyme A; DG(20:3(8Z,11Z,14Z)/20:0/0:0); Dihomo-γ-Linolenoyl-CoA; Dihydroxyacetone phosphate; Docosahexaenoyl-CoA; Eicosanoyl-CoA; Glycerol 3-phosphate; Hydrogen Ion; LysoPA(20:3(8Z,11Z,14Z)/0:0); NAD; NADH; PA(20:3(8Z,11Z,14Z)/20:0); Phosphate; TG(20:3(8Z,11Z,14Z)/20:0/22:6(4Z,7Z,10Z,13Z,16Z,19Z)); Water

Reactions among these elements
1. Dihydroxyacetone phosphate + NADH => Glycerol 3-phosphate + NAD; catalysed by Glycerol-3-phosphate dehydrogenase [NAD(+)], cytoplasmic (GPD1)
2. Dihomo-γ-Linolenoyl-CoA + Glycerol 3-phosphate => Coenzyme A + LysoPA(20:3(8Z,11Z,14Z)/0:0); catalysed by Glycerol-3-phosphate acyltransferase (GNPAT)
3. LysoPA(20:3(8Z,11Z,14Z)/0:0) + Eicosanoyl-CoA => Coenzyme A + PA(20:3(8Z,11Z,14Z)/20:0); catalysed by 1-Acyl-sn-glycerol-3-phosphate acyltransferase
4. PA(20:3(8Z,11Z,14Z)/20:0) + Water => DG(20:3(8Z,11Z,14Z)/20:0/0:0) + Phosphate; catalysed by Phosphatidate phosphatase
5. DG(20:3(8Z,11Z,14Z)/20:0/0:0) + Docosahexaenoyl-CoA => TG(20:3(8Z,11Z,14Z)/20:0/22:6(4Z,7Z,10Z,13Z,16Z,19Z)) + Coenzyme A; catalysed by Diacylglycerol O-acyltransferase

References
PMID 16305752, PMID 16276094, PMID 11860120, PMID 19393038, PMID 11827942, PMID 12077321

Pathway: De Novo Triacylglycerol Biosynthesis TG(20:3(8Z,11Z,14Z)/20:0/22:6(4Z,7Z,10Z,13Z,16Z,19Z)) (SMP0160650)